One subsystem of bin_026 (David-Lee86/min-com-choc), a genome-scale metabolic model of an organism or community that the file does not name: 6 reactions and 13 genes.

reaction | equation | compartment | EC | gene rule | PMID
RXN-14903 | an electron-transfer quinone + L-proline → an electron-transfer quinol + H+ + (S)-1-pyrroline-5-carboxylate | cytosol | - | (bin_026_contig163_2125_2412_+) or (bin_026_contig364_21050_21295_+) or (bin_026_contig163_2414_2722_+) or (bin_026_contig163_3_509_+) or (bin_026_contig163_2598_2876_+) or (bin_026_contig163_901_1203_+) or (bin_026_contig163_1226_1543_+) or (bin_026_contig163_557_865_+) or (bin_026_contig163_1716_2048_+) | -
RXN-8947 | H+ + (S)-1-pyrroline-5-carboxylate + malonyl-CoA + H2O → (2S,5S)-5-carboxymethyl proline + CoA + CO2 | cytosol | - | bin_026_contig334_12766_13485_+ | -
(2S,5S)-5-carboxymethylproline cyclo-ligase (AMP-forming) | (2S,5S)-5-carboxymethyl proline + ATP → H+ + (3S,5S)-carbapenam-3-carboxylate + AMP + diphosphate | cytosol | - | (bin_026_contig334_11312_11629_+) or (bin_026_contig334_11626_12729_+) | -
(3S,5S)-carbapenam-3-carboxylate,2-oxoglutarate:oxygen oxidoreductase (dehydrating) | (3S,5S)-carbapenam-3-carboxylate + 2-oxoglutarate + dioxygen → (5R)-carbapen-2-em-3-carboxylate + succinate + CO2 + H2O | cytosol | - | bin_026_contig334_13500_14321_+ | -
RXN-8950 | (3S,5S)-carbapenam-3-carboxylate → (3S,5R)-carbapenam | cytosol | - | - | -
RXN-8952 | (3S,5R)-carbapenam + an oxidized electron carrier → (5R)-carbapen-2-em-3-carboxylate + a reduced two electron carrier | cytosol | - | - | -

Genes: bin_026_contig334_13500_14321_+, bin_026_contig334_12766_13485_+, bin_026_contig334_11312_11629_+, bin_026_contig334_11626_12729_+, bin_026_contig163_2125_2412_+, bin_026_contig364_21050_21295_+, bin_026_contig163_2414_2722_+, bin_026_contig163_3_509_+, bin_026_contig163_2598_2876_+, bin_026_contig163_901_1203_+, bin_026_contig163_1226_1543_+, bin_026_contig163_557_865_+, bin_026_contig163_1716_2048_+

Subsystem: (5R)-carbapenem carboxylate biosynthesis